One subsystem of AGORA2 Streptococcus agalactiae GB00965, a genome-scale metabolic model of Streptococcus agalactiae GB00965, version 2.01: 11 reactions and 11 genes.

- N6-(1,2-Dicarboxyethyl)-AMP <=> AMP + Fumarate in the cytosol. adenylsuccinate lyase (EC 4.3.2.2), encoded by (WP_000893937.1 or SAG0373_RS0106525) or (WP_000893937.1 or SAG0373_RS0106525).
- (S)-2-[5-Amino-1-(5-phospho-D-ribosyl)imidazole-4-carboxamido]succinate <=> 5-Amino-1-(5-Phospho-D-ribosyl)imidazole-4-carboxamide + Fumarate in the cytosol. adenylosuccinate lyase (EC 4.3.2.2), encoded by (SAG0373_RS0106525 or WP_000893937.1) or (WP_000893937.1 or SAG0373_RS0106525).
- 10-Formyltetrahydrofolate + 5-Amino-1-(5-Phospho-D-ribosyl)imidazole-4-carboxamide <=> 5-Formamido-1-(5-phospho-D-ribosyl)imidazole-4-carboxamide + 5,6,7,8-Tetrahydrofolate in the cytosol. Phosphoribosylaminoimidazolecarboxamide Formyltransferase (EC 2.1.2.3), encoded by 1154964.3.1264_12.peg.
- H2O + IMP <=> 5-Formamido-1-(5-phospho-D-ribosyl)imidazole-4-carboxamide in the cytosol. IMP Cyclohydrolase (EC 2.1.2.3, 3.5.4.10), encoded by 1154964.3.1264_12.peg.
- L-glutamine + H2O + 5-Phospho-alpha-D-ribose 1-diphosphate => L-glutamate + Diphosphate + 5-Phospho-beta-D-ribosylamine in the cytosol. Glutamine Phosphoribosyldiphosphate Amidotransferase (EC 2.4.2.14), encoded by 1154964.3.1260.peg.
- ATP + Glycine + 5-Phospho-beta-D-ribosylamine => ADP + N1-(5-Phospho-D-ribosyl)glycinamide + H+ + phosphate in the cytosol. phosphoribosylglycinamide synthetase (EC 6.3.4.13), encoded by 1154964.3.1277.peg.
- 10-Formyltetrahydrofolate + N1-(5-Phospho-D-ribosyl)glycinamide => N2-Formyl-N1-(5-phospho-D-ribosyl)glycinamide + H+ + 5,6,7,8-Tetrahydrofolate in the cytosol. phosphoribosylglycinamide formyltransferase, irreversible (EC 2.1.2.2), encoded by 1154964.3.1262_3.peg.
- ATP + N2-Formyl-N1-(5-phospho-D-ribosyl)glycinamide + L-glutamine + H2O => ADP + 2-(Formamido)-N1-(5-phospho-D-ribosyl)acetamidine + L-glutamate + H+ + phosphate in the cytosol. Phosphoribosylformylglycinamidine Synthase (EC 6.3.5.3), encoded by 1154964.3.1259_5_6.peg or 1154964.3.1259_5_6.peg.
- ATP + 2-(Formamido)-N1-(5-phospho-D-ribosyl)acetamidine => ADP + 5-amino-1-(5-phospho-D-ribosyl)imidazole + 2 H+ + phosphate in the cytosol. phosphoribosylaminoimidazole synthase (EC 6.3.3.1), encoded by 1154964.3.1261_8.peg.
- 5-amino-1-(5-phospho-D-ribosyl)imidazole + ATP + Bicarbonate => 5-amino-1-(5-phospho-D-ribosyl)imidazole-4-carboxylate + ADP + H+ + phosphate in the cytosol. Phosphoribosylaminoimidazole carboxylase (EC 4.1.1.21), encoded by 1154964.3.1278_22.peg or 1154964.3.1279_9.peg.
- 5-amino-1-(5-phospho-D-ribosyl)imidazole-4-carboxylate + L-aspartate + ATP => (S)-2-[5-Amino-1-(5-phospho-D-ribosyl)imidazole-4-carboxamido]succinate + ADP + H+ + phosphate in the cytosol. phosphoribosylaminoimidazolesuccinocarboxamide synthase (EC 6.3.2.6), encoded by 1154964.3.1258_10.peg.

Subsystem: Purine synthesis